Oxidative Phosphorylation in an organism or community that the file does not name
Subsystem of mutant_icd (IdunBurgos/SteadierCom-Case-Studies), a genome-scale metabolic model of an organism or community that the file does not name. It holds 52 reactions and 103 genes.
The model file names no subsystems; reactions are grouped by the subsystem or pathway that their identifiers have in BiGG, VMH, KEGG or MetaCyc, so a group may be only a fragment of its pathway.

reaction | equation | compartment | EC | gene rule | PMID
G3PD5: Glycerol-3-phosphate dehydrogenase (ubiquinone-8) | Glycerol 3-phosphate + Ubiquinone-8 => Dihydroxyacetone phosphate + Ubiquinol-8 | cytosol | - | (glpC and glpB and glpA) or glpD | -
CRNBTCT: Gamma-butyrobetainyl-CoA: carnitine CoA transferase | Gamma-butyrobetainyl-CoA + L-Carnitine <=> L-Carnitinyl-CoA + Gamma-butyrobetaine | cytosol | 2.8.3.21 | caiB | -
CRNCBCT: Crotonobetainyl-CoA: carnitine CoA transferase | L-Carnitine + Crotonobetainyl-CoA <=> L-Carnitinyl-CoA + Crotonobetaine | cytosol | 2.8.3.21 | caiB | -
CRNCDH: Carnityl-CoA dehydratse | L-Carnitinyl-CoA <=> Crotonobetainyl-CoA + H2O | cytosol | 4.2.1.149 | caiD | -
CRNCAR: Carnitine-CoA racemase | L-Carnitinyl-CoA <=> D-carnitinyl-CoA | cytosol | 5.1.1 | caiD | -
CTBTCAL2: Crotonobetaine-CoA Ligase | ATP + Coenzyme A + Crotonobetaine => ADP + Crotonobetainyl-CoA + Phosphate | cytosol | - | caiC | -
TRDR: Thioredoxin reductase (NADPH) | H+ + Nicotinamide adenine dinucleotide phosphate - reduced + Oxidized thioredoxin => Nicotinamide adenine dinucleotide phosphate + Reduced thioredoxin | cytosol | 1.8.1.9, 1.6.4.5 | (trxB and trxA) or (trxC and trxB) | -
NADTRHD: NAD transhydrogenase | Nicotinamide adenine dinucleotide + Nicotinamide adenine dinucleotide phosphate - reduced => Nicotinamide adenine dinucleotide - reduced + Nicotinamide adenine dinucleotide phosphate | cytosol | 1.6.1.3, 1.6.1.2, 1.6.1.1 | sthA | -
NADH5: NADH dehydrogenase (ubiquinone-8 ) | H+ + Nicotinamide adenine dinucleotide - reduced + Ubiquinone-8 => Nicotinamide adenine dinucleotide + Ubiquinol-8 | cytosol | - | ndh or kefF or chrR or wrbA | -
THD2pp: NAD(P) transhydrogenase (periplasm) | 2 H+ [periplasm] + Nicotinamide adenine dinucleotide - reduced [cytosol] + Nicotinamide adenine dinucleotide phosphate [cytosol] => 2 H+ [cytosol] + Nicotinamide adenine dinucleotide [cytosol] + Nicotinamide adenine dinucleotide phosphate - reduced [cytosol] | several | 1.6.1.1 | pntB and pntA | -
ATPS4rpp: ATP synthase (four protons for one ATP) (periplasm) | ADP [cytosol] + 4 H+ [periplasm] + Phosphate [cytosol] <=> ATP [cytosol] + H2O [cytosol] + 3 H+ [cytosol] | several | 3.6.3.14 | (atpI and atpC and atpG and atpH and atpA and atpD and atpB and atpF and atpE) or (atpC and atpG and atpH and atpA and atpD and atpB and atpF and atpE) | -
GLCDpp: Glucose dehydrogenase (ubiquinone-8 as acceptor) (periplasm) | D-Glucose [periplasm] + H2O [periplasm] + Ubiquinone-8 [cytosol] => D-Gluconate [periplasm] + H+ [periplasm] + Ubiquinol-8 [cytosol] | several | - | gcd or yliI | -
CYTBDpp: Cytochrome oxidase bd (ubiquinol-8: 2 protons) (periplasm) | 2 H+ [cytosol] + 0.5 O2 [cytosol] + Ubiquinol-8 [cytosol] => H2O [cytosol] + 2 H+ [periplasm] + Ubiquinone-8 [cytosol] | several | - | (cbdA and cbdB) or (cydB and cydA and cydX) | -
L_LACD2: L-Lactate dehydrogenase (ubiquinone) | L-Lactate + Ubiquinone-8 => Pyruvate + Ubiquinol-8 | cytosol | 1.1.2.3 | (ykgG and ykgE and ykgF) or lldD | -
POX: Pyruvate oxidase | H2O + Pyruvate + Ubiquinone-8 => Acetate + CO2 + Ubiquinol-8 | cytosol | - | poxB | -
NADPHQR2: NADPH Quinone Reductase (Ubiquinone-8) | H+ + Nicotinamide adenine dinucleotide phosphate - reduced + Ubiquinone-8 => Nicotinamide adenine dinucleotide phosphate + Ubiquinol-8 | cytosol | - | mdaB | -
PPK2: Polyphosphate kinase | ATP + Diphosphate => ADP + Inorganic triphosphate | cytosol | - | ppk | -
PPK: Polyphosphate kinase | ATP + Phosphate => ADP + Diphosphate | cytosol | - | ppk | -
NO3R1pp: Nitrate reductase (Ubiquinol-8) (periplasm) | 2 H+ [cytosol] + Nitrate [cytosol] + Ubiquinol-8 [cytosol] => H2O [cytosol] + 2 H+ [periplasm] + Nitrite [cytosol] + Ubiquinone-8 [cytosol] | several | - | (narY and narZ and narW and narV) or (narG and narI and narJ and narH) | -
NTRIR2x: Nitrite Reductase (NADH) | 5 H+ + 3 Nicotinamide adenine dinucleotide - reduced + Nitrite => 2 H2O + 3 Nicotinamide adenine dinucleotide + Ammonium | cytosol | 1.7.1.4, 1.7.1.15 | nirD and nirB | -
LDH_D2: D-lactate dehydrogenase | D-Lactate + Ubiquinone-8 => Pyruvate + Ubiquinol-8 | cytosol | - | dld | -
QMO2: Quinol monooxygenase (Ubiquinol-8) | 2 O2 + Ubiquinol-8 => 2 H+ + 2 Superoxide anion + Ubiquinone-8 | cytosol | - | ygiN | -
HYD1pp: Hydrogenase (ubiquinone-8: 2 protons) (periplasm) | Hydrogen [cytosol] + 2 H+ [cytosol] + Ubiquinone-8 [cytosol] => 2 H+ [periplasm] + Ubiquinol-8 [cytosol] | several | - | (hyaB and hyaC and hyaA) or (hybC and hybO and hybA and hybB) or (hycD and hycC and hycB and hycF and hycE and hycG) | -
CYTBO3_4pp: Cytochrome oxidase bo3 (ubiquinol-8: 4 protons) (periplasm) | 4 H+ [cytosol] + 0.5 O2 [cytosol] + Ubiquinol-8 [cytosol] => H2O [cytosol] + 4 H+ [periplasm] + Ubiquinone-8 [cytosol] | several | - | cyoA and cyoB and cyoD and cyoC | -
SUCDi: Succinate dehydrogenase (irreversible) | Ubiquinone-8 + Succinate => Fumarate + Ubiquinol-8 | cytosol | - | sdhC and sdhD and sdhA and sdhB | -
NADH16pp: NADH dehydrogenase (ubiquinone-8 & 3 protons) (periplasm) | 4 H+ [cytosol] + Nicotinamide adenine dinucleotide - reduced [cytosol] + Ubiquinone-8 [cytosol] => 3 H+ [periplasm] + Nicotinamide adenine dinucleotide [cytosol] + Ubiquinol-8 [cytosol] | several | 1.6.5.3 | nuoK and nuoM and nuoF and nuoH and nuoL and nuoA and nuoN and nuoB and nuoG and nuoI and nuoC and nuoJ and nuoE | -
CRNDCAL2: D-Carnitine-CoA Ligase | ATP + Coenzyme A + D-Carnitine => ADP + D-carnitinyl-CoA + Phosphate | cytosol | - | caiC | -
CRNCAL2: Carnitine-CoA Ligase | ATP + Coenzyme A + L-Carnitine => ADP + L-Carnitinyl-CoA + Phosphate | cytosol | - | caiC | -
FDH4pp: Formate dehydrogenase (quinone-8) (periplasm) | Formate [periplasm] + 2 H+ [cytosol] + Ubiquinone-8 [cytosol] => CO2 [periplasm] + H+ [periplasm] + Ubiquinol-8 [cytosol] | several | - | (fdoH and fdoG and fdoI) or (fdnG and fdnI and fdnH) | -
G3PD7: Glycerol-3-phosphate dehydrogenase (demethylmenaquinone-8) | 2-Demethylmenaquinone 8 + Glycerol 3-phosphate => 2-Demethylmenaquinol 8 + Dihydroxyacetone phosphate | cytosol | 1.1.99.5 | glpC and glpB and glpA | -
TMAOR2: Trimethylamine N-oxide reductase (demethylmenaquinol 8) | 2-Demethylmenaquinol 8 + H+ + Trimethylamine N-oxide => 2-Demethylmenaquinone 8 + H2O + Trimethylamine | cytosol | - | dmsB and dmsC and dmsA | -
NADH9: NADH dehydrogenase (demethylmenaquinone-8 & 0 protons) | 2-Demethylmenaquinone 8 + H+ + Nicotinamide adenine dinucleotide - reduced => 2-Demethylmenaquinol 8 + Nicotinamide adenine dinucleotide | cytosol | - | ndh or wrbA or kefF or chrR | -
DMSOR2: Dimethyl sulfoxide reductase (Demethylmenaquinol 8) | 2-Demethylmenaquinol 8 + Dimethyl sulfoxide => 2-Demethylmenaquinone 8 + Dimethyl sulfide + H2O | cytosol | - | dmsB and dmsC and dmsA | -
NADPHQR4: NADPH Quinone Reductase (2-Demethylmenaquinone-8) | 2-Demethylmenaquinone 8 + H+ + Nicotinamide adenine dinucleotide phosphate - reduced => 2-Demethylmenaquinol 8 + Nicotinamide adenine dinucleotide phosphate | cytosol | - | mdaB | -
TMAOR2pp: Trimethylamine N-oxide reductase (demethylmenaquinol 8) (periplasm) | 2-Demethylmenaquinol 8 [cytosol] + H+ [periplasm] + Trimethylamine N-oxide [periplasm] => 2-Demethylmenaquinone 8 [cytosol] + H2O [periplasm] + Trimethylamine [periplasm] | several | - | (torA and torC) or (torZ and torY) | -
HYD3pp: Hydrogenase (Demethylmenaquinone-8: 2 protons) (periplasm) | 2-Demethylmenaquinone 8 [cytosol] + Hydrogen [cytosol] + 2 H+ [cytosol] => 2-Demethylmenaquinol 8 [cytosol] + 2 H+ [periplasm] | several | 1.18.99.1 | (hyaB and hyaC and hyaA) or (hybC and hybO and hybA and hybB) | -
DMSOR2pp: Dimethyl sulfoxide reductase (Demethylmenaquinol 8) (periplasm) | 2-Demethylmenaquinol 8 [cytosol] + Dimethyl sulfoxide [periplasm] => 2-Demethylmenaquinone 8 [cytosol] + Dimethyl sulfide [periplasm] + H2O [periplasm] | several | - | torZ and torY | -
NADH18pp: NADH dehydrogenase (demethylmenaquinone-8 & 3 protons) (periplasm) | 2-Demethylmenaquinone 8 [cytosol] + 4 H+ [cytosol] + Nicotinamide adenine dinucleotide - reduced [cytosol] => 2-Demethylmenaquinol 8 [cytosol] + 3 H+ [periplasm] + Nicotinamide adenine dinucleotide [cytosol] | several | 1.6.5.3 | nuoK and nuoM and nuoF and nuoH and nuoL and nuoA and nuoN and nuoB and nuoG and nuoI and nuoC and nuoJ and nuoE | -
NADH10: NADH dehydrogenase (menaquinone-8 & 0 protons) | H+ + Menaquinone 8 + Nicotinamide adenine dinucleotide - reduced => Menaquinol 8 + Nicotinamide adenine dinucleotide | cytosol | - | ndh or chrR or kefF or wrbA | -
DMSOR1: Dimethyl sulfoxide reductase (Menaquinol 8) | Dimethyl sulfoxide + Menaquinol 8 => Dimethyl sulfide + H2O + Menaquinone 8 | cytosol | - | (ynfG and ynfH and ynfF and ynfE) or (dmsB and dmsC and dmsA) | -
G3PD6: Glycerol-3-phosphate dehydrogenase (menaquinone-8) | Glycerol 3-phosphate + Menaquinone 8 => Dihydroxyacetone phosphate + Menaquinol 8 | cytosol | - | glpC and glpB and glpA | -
TMAOR1: Trimethylamine N-oxide reductase (menaquinol 8) | H+ + Menaquinol 8 + Trimethylamine N-oxide => H2O + Menaquinone 8 + Trimethylamine | cytosol | - | (dmsB and dmsC and dmsA) or (ynfG and ynfH and ynfF and ynfE) | -
HYD2pp: Hydrogenase (menaquinone8: 2 protons) (periplasm) | Hydrogen [cytosol] + 2 H+ [cytosol] + Menaquinone 8 [cytosol] => 2 H+ [periplasm] + Menaquinol 8 [cytosol] | several | - | (hyaB and hyaC and hyaA) or (hybC and hybO and hybA and hybB) | -
NO3R2pp: Nitrate reductase (Menaquinol-8) (periplasm) | 2 H+ [cytosol] + Menaquinol 8 [cytosol] + Nitrate [cytosol] => H2O [cytosol] + 2 H+ [periplasm] + Menaquinone 8 [cytosol] + Nitrite [cytosol] | several | - | (narY and narZ and narW and narV) or (narG and narI and narJ and narH) | -
L_LACD3: L-Lactate dehydrogenase (menaquinone) | L-Lactate + Menaquinone 8 => Menaquinol 8 + Pyruvate | cytosol | 1.1.2.3 | (ykgE and ykgG and ykgF) or lldD | -
TMAOR1pp: Trimethylamine N-oxide reductase (menaquinol 8) (periplasm) | H+ [periplasm] + Menaquinol 8 [cytosol] + Trimethylamine N-oxide [periplasm] => H2O [periplasm] + Menaquinone 8 [cytosol] + Trimethylamine [periplasm] | several | - | (torA and torC) or (torZ and torY) | -
NADPHQR3: NADPH Quinone Reductase (Menaquinone-8) | H+ + Menaquinone 8 + Nicotinamide adenine dinucleotide phosphate - reduced => Menaquinol 8 + Nicotinamide adenine dinucleotide phosphate | cytosol | - | mdaB | -
DMSOR1pp: Dimethyl sulfoxide reductase (Menaquinol 8) (periplasm) | Dimethyl sulfoxide [periplasm] + Menaquinol 8 [cytosol] => Dimethyl sulfide [periplasm] + H2O [periplasm] + Menaquinone 8 [cytosol] | several | - | torZ and torY | -
NADH17pp: NADH dehydrogenase (menaquinone-8 & 3 protons) (periplasm) | 4 H+ [cytosol] + Menaquinone 8 [cytosol] + Nicotinamide adenine dinucleotide - reduced [cytosol] => 3 H+ [periplasm] + Menaquinol 8 [cytosol] + Nicotinamide adenine dinucleotide [cytosol] | several | 1.6.5.3 | nuoK and nuoM and nuoF and nuoH and nuoL and nuoA and nuoN and nuoB and nuoG and nuoI and nuoC and nuoJ and nuoE | -
CYTBD2pp: Cytochrome oxidase bd (menaquinol-8: 2 protons) (periplasm) | 2 H+ [cytosol] + Menaquinol 8 [cytosol] + 0.5 O2 [cytosol] => H2O [cytosol] + 2 H+ [periplasm] + Menaquinone 8 [cytosol] | several | - | cbdA and cbdB | -
FDH5pp: Formate Dehydrogenase (menaquinone-8) (periplasm) | Formate [periplasm] + 2 H+ [cytosol] + Menaquinone 8 [cytosol] => CO2 [periplasm] + H+ [periplasm] + Menaquinol 8 [cytosol] | several | - | (fdnG and fdnI and fdnH) or (fdoH and fdoG and fdoI) | -
QMO3: Quinol monooxygenase (menaquinol 8) | Menaquinol 8 + 2 O2 => 2 H+ + Menaquinone 8 + 2 Superoxide anion | cytosol | - | ygiN | -